Calvin-Benson-Bassham cycle in an organism or community that the file does not name
Subsystem of GCA_013304445.1 (dienerlab/2026_strain_course), a genome-scale metabolic model of an organism or community that the file does not name. It holds 13 reactions and 6 genes.

1. D-Fructose-1,6-bisphosphate 1-phosphohydrolase, EC 3.1.3.11
   H2O + D-fructose-1,6-bisphosphate => Phosphate + D-fructose-6-phosphate  (cytosol)
   Genes: JAAITA010000001_1_398
   KEGG R00762; MetaNetX MNXR106670

2. D-fructose-1,6-bisphosphate D-glyceraldehyde-3-phosphate-lyase (glycerone-phosphate-forming), EC 4.1.2.13
   D-fructose-1,6-bisphosphate <=> Glycerone-phosphate + Glyceraldehyde3-phosphate  (cytosol)
   Genes: JAAITA010000005_1_119
   KEGG R01068; MetaNetX MNXR99459

3. D-glyceraldehyde-3-phosphate aldose-ketose-isomerase, EC 5.3.1.1
   Glyceraldehyde3-phosphate <=> Glycerone-phosphate  (cytosol)
   Genes: JAAITA010000001_1_348
   KEGG R01015; MetaNetX MNXR104918

4. Sedoheptulose 1,7-bisphosphate D-glyceraldehyde-3-phosphate-lyase, EC 4.1.2.13
   Sedoheptulose 1,7-bisphosphate <=> Glycerone-phosphate + D-Erythrose4-phosphate  (cytosol)
   Genes: JAAITA010000005_1_119
   KEGG R01829; MetaNetX MNXR99461

5. D-Fructose 1-phosphate D-glyceraldehyde-3-phosphate-lyase, EC 4.1.2.13
   D-fructose-1-phosphate <=> Glycerone-phosphate + D-Glyceraldehyde  (cytosol)
   Genes: JAAITA010000005_1_119
   KEGG R02568; MetaNetX MNXR99460

6. beta-D-fructose-1,6-bisphosphate D-glyceraldehyde-3-phosphate-lyase (glycerone-phosphate-forming), EC 4.1.2.13
   1,6-di-O-phosphonato-beta-D-fructofuranose <=> Glycerone-phosphate + Glyceraldehyde3-phosphate  (cytosol)
   Genes: JAAITA010000005_1_119

7. D-Glyceraldehyde-3-phosphate:NAD+ oxidoreductase(phosphorylating), EC 1.2.1.12
   Phosphate + NAD + Glyceraldehyde3-phosphate <=> H+ + NADH + 1,3-Bisphospho-D-glycerate  (cytosol)
   Genes: JAAITA010000001_1_346
   KEGG R01061; MetaNetX MNXR100040

8. D-Glyceraldehyde-3-phosphate:NADP+ oxidoreductase(phosphorylating), EC 1.2.1.13
   H+ + NADPH + 1,3-Bisphospho-D-glycerate => Phosphate + NADP + Glyceraldehyde3-phosphate  (cytosol)
   Genes: JAAITA010000001_1_346
   KEGG R01063; MetaNetX MNXR100041

9. ATP:3-phospho-D-glycerate 1-phosphotransferase, EC 2.7.2.3
   ATP + 3-Phosphoglycerate <=> ADP + 1,3-Bisphospho-D-glycerate  (cytosol)
   Genes: JAAITA010000001_1_347
   KEGG R01512; MetaNetX MNXR102538

10. D-Ribulose-5-phosphate 3-epimerase, EC 5.1.3.1
   D-Ribulose5-phosphate <=> D-Xylulose5-phosphate  (cytosol)
   Genes: JAAITA010000001_1_176
   KEGG R01529; MetaNetX MNXR104083

11. beta-D-Fructose 1,6-bisphosphate 1-phosphohydrolase, EC 3.1.3.11
   H2O + 1,6-di-O-phosphonato-beta-D-fructofuranose => Phosphate + 6-O-phosphonato-beta-D-fructofuranose  (cytosol)
   Genes: JAAITA010000001_1_398

12. Fructose-bisphosphatase, EC 3.1.3.11
   H2O + 1,6-di-O-phosphonato-beta-D-fructofuranose => Phosphate + D-fructose-6-phosphate  (cytosol)
   Genes: JAAITA010000001_1_398

13. Ribulose Phosphate 3 Epimerase, EC 5.1.3.1
   L-ribulose-5-phosphate <=> L-Xylulose 5-phosphate  (cytosol)
   Genes: JAAITA010000001_1_176

Genes: JAAITA010000001_1_398, JAAITA010000001_1_348, JAAITA010000001_1_346, JAAITA010000005_1_119, JAAITA010000001_1_347, JAAITA010000001_1_176